One subsystem of Path2Models BMID000000141286, a genome-scale metabolic model of Methanococcus maripaludis (strain S2 / LL): 1 reaction and 2 genes.
The model assigns no subsystems; reactions are grouped by the KEGG pathway of their KEGG reaction, so a group may be only a fragment of its pathway. Arrows are two-way because the pipeline did not curate directions.

- sedoheptulose 7-phosphate(2-) + 1-deoxy-1-imino-D-erythrose 4-phosphate <=> 3-amino-3-deoxy-D-fructose 6-phosphate + D-ribose 5-phosphate in the intracellular. sedoheptulose-7-phosphate:D-glyceraldehyde-3-phosphate glycolaldehydetransferase (EC 2.2.1.-, 2.2.1.1), encoded by MMP_RS05750 or MMP_RS05760.

Subsystem: Biosynthesis of ansamycins